One subsystem of SRR9220585.asm1 (Gibbons-Lab/2021_microbiome_course_data), a genome-scale metabolic model of an organism or community that the file does not name: 14 reactions and 2 genes.
The model file names no subsystems; reactions are grouped by the subsystem or pathway that their identifiers have in BiGG, VMH, KEGG or MetaCyc, so a group may be only a fragment of its pathway.

1. 1 Pyrroline 2 carboxylate cyclation
   5-Amino-2-oxopentanoate <-> 1-Pyrroline-2-carboxylate + H2O + H+  (cytosol)
   Genes: none (spontaneous)

2. Aminopeptidase  Ala His
   L alaninylhistidine + H2O -> L-Alanine + L-Histidine  (cytosol)
   Genes: k141_1741_136 or k141_287_15

3. Aminopeptidase  Ala Leu
   L alaninylleucine + H2O -> L-Alanine + L-Leucine  (cytosol)
   Genes: k141_1741_136 or k141_287_15

4. Hydrolysis of Leucylleucine in the small intestine for cellular uptake, EC 3.4.13
   H2O + Leucylleucine <-> 2 L-Leucine  (cytosol)
   Genes: k141_1741_136 or k141_287_15

5. Aminopeptidase  Ala Thr
   L alaninylthreonine + H2O -> L-Alanine + L-Threonine  (cytosol)
   Genes: k141_1741_136 or k141_287_15

6. Aminopeptidase  Ala Trp
   L alaninyltryptophan + H2O -> L-Alanine + L-Tryptophan  (cytosol)
   Genes: k141_1741_136 or k141_287_15

7. Aminopeptidase  Gly Gln
   L glycinylglutamine + H2O -> L-Glutamine + Glycine  (cytosol)
   Genes: k141_1741_136 or k141_287_15

8. Aminopeptidase  Gly Glu
   L glycinylglutamate + H2O -> L-Glutamate + Glycine  (cytosol)
   Genes: k141_1741_136 or k141_287_15

9. Aminopeptidase  Gly Met
   L Glycinylmethionine + H2O -> Glycine + L-Methionine  (cytosol)
   Genes: k141_1741_136 or k141_287_15

10. Aminopeptidase  Gly Ser
   L glycinylserine + H2O -> Glycine + L-Serine  (cytosol)
   Genes: k141_1741_136 or k141_287_15

11. Aminopeptidase  His Gly
   H2O + L histidinylglycine -> Glycine + L-Histidine  (cytosol)
   Genes: k141_1741_136 or k141_287_15

12. Aminopeptidase  His His
   H2O + L histidinylhistidine -> 2 L-Histidine  (cytosol)
   Genes: k141_1741_136 or k141_287_15

13. Hydrolysis of glycylycine for uptake
   Glycylglycine + H2O -> 2 Glycine  (cytosol)
   Genes: k141_1741_136 or k141_287_15

14. Hydrolysis of glycylphenylalanine, EC 3.4.11.2
   Glycylphenylalanine + H2O -> Glycine + L-Phenylalanine  (cytosol)
   Genes: k141_1741_136 or k141_287_15

Subsystem: Alternate Carbon and Nitrogen source, Dipeptide Metabolism